887325.3 (emmamglass/ProbioticsAndWomensHealth): Propanoate metabolism
Organism: Lachnoanaerobaculum saburreum DSM 3986
9 reactions and 12 genes.
The model file names no subsystems; reactions are grouped by the subsystem or pathway that their identifiers have in BiGG, VMH, KEGG or MetaCyc, so a group may be only a fragment of its pathway.
Gene identifiers with a prefix, such as lua:D4A81_10485, appear to be sequence matches in KEGG and can belong to other species.

1. Glycerone-Phosphate Phosphate-Lyase (Methylglyoxal-Forming) (rxn00748_c), EC 4.2.3.3
   Glycerone-phosphate -> 2-Oxopropanal + Phosphate  (cytosol)
   Genes: lua:D4A81_10485 or lua:D4A81_05350

2. Lactoyl-Coa:Propanoate Coa-Transferase (rxn01056_c), EC 2.8.3.-, 2.8.3.1
   Lactoyl-CoA + Propionate <-> L-Lactate + Propionyl-CoA  (cytosol)
   Genes: lua:D4A81_03335

3. 2-Oxobutanoate formate lyase (rxn35425_c), EC 2.3.1.-, 2.3.1.54
   2-Oxobutyrate + CoA <-> Formate + Propionyl-CoA  (cytosol)
   Genes: lua:D4A81_06730

4. PTAALT-RXN (rxn28107_c), EC 2.3.1.-, 2.3.1.222, 2.3.1.8
   Phosphate + Propionyl-CoA <-> Propionyl phosphate + CoA  (cytosol)
   Genes: lua:D4A81_02635

5. ATP:propanoate phosphotransferase (rxn28091_c), EC 2.7.2.1, 2.7.2.15
   ATP + Propionate <-> ADP + Propionyl phosphate  (cytosol)
   Genes: lua:D4A81_02640

6. Acetoacetyl-CoA:acetate CoA-transferase (rxn00990_c), EC 2.8.3.-, 2.8.3.8
   Acetate + Acetoacetyl-CoA <-> Acetyl-CoA + Acetoacetate  (cytosol)
   Genes: lua:D4A81_11735 or lua:D4A81_11740

7. Lactoyl-CoA hydro-lyase (rxn02123_c), EC 4.2.1.54
   Lactoyl-CoA <-> Acrylyl-CoA + H2O  (cytosol)
   Genes: fnf:BSQ88_08505 or cbn:CbC4_1682

8. 2-Hydroxybutyrate:NAD+ oxidoreductase (rxn00741_c), EC 1.1.1.27
   2-Hydroxybutyrate + NAD <-> NADH + H+ + 2-Oxobutyrate  (cytosol)
   Genes: lua:D4A81_03320

9. Propane-1,2-diol:NAD+ oxidoreductase (rxn01615_c), EC 1.1.1.77
   1,2-Propanediol + NAD <-> NADH + H+ + L-Lactaldehyde  (cytosol)
   Genes: lua:D4A81_01720